One subsystem of Microcystis_aeruginosa_PCC_9701_net_KBase_model (jackmeersman/ComputationalBiologyResearch), a genome-scale metabolic model of Microcystis aeruginosa PCC 9701: 16 reactions and 15 genes.
The model file names no subsystems; reactions are grouped by the subsystem or pathway that their identifiers have in BiGG, VMH, KEGG or MetaCyc, so a group may be only a fragment of its pathway.

1. Tetrahydrobiopterin:NADP+ oxidoreductase, EC 1.1.1.153
   NADP + Tetrahydrobiopterin ⇌ NADPH + H+ + 6-Lactoyl-5,6,7,8-tetrahydropterin  (cytosol_0)
   Genes: ((kb|g.27461.CDS.1528)) or ((kb|g.27461.CDS.1528))

2. 6-Lactoyl-5,6,7,8-tetrahydropterin:NADP+ 2'-oxidoreductase, EC 1.1.1.153, 1.1.1.220
   NADP + 6-Lactoyl-5,6,7,8-tetrahydropterin ⇌ NADPH + H+ + 6-Pyruvoyltetrahydropterin  (cytosol_0)
   Genes: ((kb|g.27461.CDS.1528)) or ((kb|g.27461.CDS.1528))

3. 2 amino 4 hydroxy 6 erythro 1 2 3 trihydroxypropyl dihydropteridine triphosphate lyase, EC 4.2.3.12
   7,8-Dihydroneopterin 3'-triphosphate ⇌ Triphosphate + 6-Pyruvoyltetrahydropterin  (cytosol_0)
   Genes: kb|g.27461.CDS.778

4. chorismate:L-glutamine aminotransferase, EC 2.6.1.85
   L-Glutamine + Chorismate ⇌ L-Glutamate + ADC  (cytosol_0)
   Genes: ((kb|g.27461.CDS.4605)) or ((kb|g.27461.CDS.4605)) or ((kb|g.27461.CDS.4047))

5. 7,8-dihydropteroate:L-glutamate ligase (ADP-forming), EC 6.3.2.12, 6.3.2.17
   ATP + L-Glutamate + Dihydropteroate → ADP + Phosphate + H+ + Dihydrofolate  (cytosol_0)
   Genes: (kb|g.27461.CDS.4187) and (kb|g.27461.CDS.4187)

6. Tetrahydrofolate:L-glutamate gamma-ligase (ADP-forming), EC 6.3.2.17
   ATP + L-Glutamate + Tetrahydrofolate → ADP + Phosphate + H+ + THF-L-glutamate  (cytosol_0)
   Genes: (kb|g.27461.CDS.4187) and (kb|g.27461.CDS.4187)

7. 4-amino-4-deoxychorismate pyruvate-lyase, EC 4.1.3.38
   ADC → Pyruvate + H+ + ABEE  (cytosol_0)
   Genes: kb|g.27461.CDS.1797

8. 2 amino 4 hydroxy 6 hydroxymethyl 7 8 dihydropteridine diphosphate 4 aminobenzoate 2 amino 4 hydroxydihydropteridine 6 methenyltransferase, EC 2.5.1.15
   ABEE + 2-Amino-4-hydroxy-6-hydroxymethyl-7-8-dihydropteridinediphosphate → PPi + H+ + Dihydropteroate  (cytosol_0)
   Genes: kb|g.27461.CDS.739

9. 2 amino 4 hydroxy 6 hydroxymethyl 7 8 dihydropteridine 4 aminobenzoate 2 amino 4 hydroxydihydropteridine 6 methenyltransferase, EC 2.5.1.15
   ABEE + 6-hydroxymethyl dihydropterin ⇌ H2O + Dihydropteroate  (cytosol_0)
   Genes: kb|g.27461.CDS.739

10. GTP 8 9 hydrolase, EC 3.5.4.16
   H2O + GTP → Formamidopyrimidine nucleoside triphosphate  (cytosol_0)
   Genes: kb|g.27461.CDS.1501 or kb|g.27461.CDS.1901

11. formamidopyrimidine nucleoside triphosphate amidohydrolase, EC 3.5.4.16
   H2O + Formamidopyrimidine nucleoside triphosphate ⇌ Formate + H+ + 2,5-Diaminopyrimidine nucleoside triphosphate  (cytosol_0)
   Genes: kb|g.27461.CDS.1901 or kb|g.27461.CDS.1501

12. 2 5 Diaminopyrimidine nucleoside triphosphate mutase, EC 3.5.4.16
   2,5-Diaminopyrimidine nucleoside triphosphate ⇌ 2,5-Diamino-6-(5'-triphosphoryl-3',4'-trihydroxy-2'-oxopentyl)- amino-4-oxopyrimidine  (cytosol_0)
   Genes: kb|g.27461.CDS.1901 or kb|g.27461.CDS.1501

13. 2 Amino 4 hydroxy 6 erythro 1 2 3 trihydroxypropyl dihydropteridine triphosphate hydrolase, EC 3.5.4.16
   2,5-Diamino-6-(5'-triphosphoryl-3',4'-trihydroxy-2'-oxopentyl)- amino-4-oxopyrimidine → H2O + 7,8-Dihydroneopterin 3'-triphosphate  (cytosol_0)
   Genes: kb|g.27461.CDS.1901 or kb|g.27461.CDS.1501

14. 2 Amino 4 hydroxy 6 erythro 1 2 3 trihydroxypropyl dihydropteridine triphosphate phosphohydrolase alkaline optimum, EC 3.1.3.1
   3 H2O + 7,8-Dihydroneopterin 3'-triphosphate → 3 Phosphate + 3 H+ + Dihydroneopterin  (cytosol_0)
   Genes: kb|g.27461.CDS.4009 or kb|g.27461.CDS.1688 or kb|g.27461.CDS.591 or kb|g.27461.CDS.1304

15. 2 amino 4 hydroxy 6 D erythro 1 2 3 trihydroxypropyl 7 8 dihydropteridine glycolaldehyde lyase, EC 4.1.2.25
   Dihydroneopterin ⇌ Glycolaldehyde + 6-hydroxymethyl dihydropterin  (cytosol_0)
   Genes: kb|g.27461.CDS.4695

16. ATP 2 amino 4 hydroxy 6 hydroxymethyl 7 8 dihydropteridine 6 pyrophosphotransferase, EC 2.7.6.3
   ATP + 6-hydroxymethyl dihydropterin ⇌ AMP + H+ + 2-Amino-4-hydroxy-6-hydroxymethyl-7-8-dihydropteridinediphosphate  (cytosol_0)
   Genes: kb|g.27461.CDS.3812

Genes: kb|g.27461.CDS.739, kb|g.27461.CDS.4695, kb|g.27461.CDS.1901, kb|g.27461.CDS.1501, kb|g.27461.CDS.1528, kb|g.27461.CDS.3812, kb|g.27461.CDS.778, kb|g.27461.CDS.4009, kb|g.27461.CDS.1688, kb|g.27461.CDS.591, kb|g.27461.CDS.1304, kb|g.27461.CDS.1797, kb|g.27461.CDS.4605, kb|g.27461.CDS.4047, kb|g.27461.CDS.4187

Subsystem: Folate biosynthesis